One subsystem of AGORA2 Clostridioides difficile QCD 66c26, a genome-scale metabolic model of Clostridioides difficile QCD 66c26, version 2.01: 29 reactions and 38 genes.

- chorismate + L-glutamine → 4-amino-4-deoxychorismate + L-glutamate in the cytosol. 4-amino-4-deoxychorismate synthase (EC 2.6.1.85), encoded by 455631.3.3226_21.peg or 455631.3.3227_22.peg.
- 4-amino-4-deoxychorismate → 4-Aminobenzoate + H+ + Pyruvate in the cytosol. 4-aminobenzoate synthase (EC 4.1.3.38), encoded by 455631.3.3228.peg.
- 2-Amino-4-hydroxy-6-hydroxymethyl-7,8-dihydropteridine + 4-Aminobenzoate → Dihydropteroate + H2O in the cytosol. dihydropteroate synthase (EC 2.5.1.15), encoded by (QAC_RS0207130 or WP_042520463.1) or WP_009889786.1.
- ATP + Dihydropteroate + L-glutamate → ADP + 7,8-Dihydrofolate + H+ + phosphate in the cytosol. dihydrofolate synthase (EC 6.3.2.12), encoded by 455631.3.1379_11_19.peg.
- 7,8-Dihydrofolate + NADP+ ⇌ Folate + NADPH in the cytosol. dihydrofolate reductase (EC 1.5.1.3), encoded by WP_009887849.1 or QAC_RS02000000219550 or KNZ77_RS16830 [WP_009891785.1] or QAC_RS0214255 or QAC_RS0200560 or WP_009891250.1.
- 7,8-Dihydrofolate + H+ + NADPH ⇌ NADP+ + 5,6,7,8-Tetrahydrofolate in the cytosol. Dihydrofolate Reductase (EC 1.5.1.3), encoded by 455631.3.1917_12.peg or 455631.3.3231_16.peg or 455631.3.940_12.peg or 455631.3.941_12.peg.
- 5-formyltetrahydrofolate(2-) + L-glutamate ⇌ H+ + N-Formyl-L-glutamate + 5,6,7,8-Tetrahydrofolate in the cytosol. 5-Formyltetrahydrofolate:L-glutamate N-formiminotransferase, encoded by WP_009890794.1 or QAC_RS0213040.
- ATP + L-glutamate + 5,6,7,8-Tetrahydrofolate → ADP + H+ + phosphate + Tetrahydrofolyl-[Glu](2) in the cytosol. TetrahydrofolateL-glutamate gamma-ligase (ADP-forming) (EC 6.3.2.17), encoded by 455631.3.1379_11_19.peg.
- ATP + Formate + 5,6,7,8-Tetrahydrofolate → 10-Formyltetrahydrofolate + ADP + phosphate in the cytosol. Formate-Tetrahydrofolate Ligase (EC 6.3.2.17), encoded by KNZ77_RS03925 [WP_009888533.1] or QAC_RS0203750.
- 10-Formyltetrahydrofolate + ATP + 4 L-glutamate → 10-formyltetrahydrofolate-[Glu](5) + ADP + 3 H2O + H+ + phosphate in the cytosol. Folylpolyglutamate Synthetase (10Fthf) (EC 6.3.2.17), encoded by QAC_RS0216450 and QAC_RS0216450.
- H2O + 5,10-Methenyltetrahydrofolate ⇌ 10-Formyltetrahydrofolate + H+ in the cytosol. Methenyltetrahydrofolate Cyclohydrolase (EC 3.5.4.9), encoded by (KNZ77_RS03925 [WP_009888533.1] or QAC_RS0203750) or (QAC_RS0203760 and QAC_RS0203760).
- 5-Formiminotetrahydrofolate + L-glutamate ⇌ N-Formimidoyl-L-glutamate + H+ + 5,6,7,8-Tetrahydrofolate in the cytosol. Glutamate formiminotransferase (EC 2.1.2.5) @ Glutamate formyltransferase, encoded by QAC_RS0213040 or WP_009890794.1.
- Glycine + NAD+ + 5,6,7,8-Tetrahydrofolate → CO2 + 5,10-Methylenetetrahydrofolate + NADH + Ammonium in the cytosol. Glycine Cleavage System (EC 2.1.2.10), encoded by purN [WP_003436064.1] or QAC_RS0201430.
- 5-Methyltetrahydrofolate + NADP+ ⇌ 2 H+ + 5,10-Methylenetetrahydrofolate + NADPH in the cytosol. methylenetetrahydrofolate reductase NADPH2 (EC 1.5.1.20), encoded by QAC_RS0203770 or WP_003432262.1.
- 5,10-Methylenetetrahydrofolate + NADP+ ⇌ 5,10-Methenyltetrahydrofolate + NADPH in the cytosol. Methylenetetrahydrofolate Dehydrogenase (NADP) (EC 1.5.1.5), encoded by QAC_RS0203760 and QAC_RS0203760.
- 5-formyltetrahydrofolate(2-) + H+ ⇌ H2O + 5,10-Methenyltetrahydrofolate in the cytosol. aminomethyltransferase, encoded by purN [WP_003436064.1] or QAC_RS0201430.
- 5-Formiminotetrahydrofolate + 2 H+ ⇌ 5,10-Methenyltetrahydrofolate + Ammonium in the cytosol. Formiminotetrahydrofolate Cyclodeaminase (Ec 4.3.1.4) (EC 3.2.1.18), encoded by QAC_RS0203755.
- N2-Formyl-N1-(5-phospho-D-ribosyl)glycinamide + 2 H+ + 5,6,7,8-Tetrahydrofolate ⇌ N1-(5-Phospho-D-ribosyl)glycinamide + H2O + 5,10-Methenyltetrahydrofolate in the cytosol. rxn03005, encoded by purN [WP_003436064.1] or QAC_RS0201430.
- 2-Amino-4-hydroxy-6-hydroxymethyl-7,8-dihydropteridine diphosphate + 4-Aminobenzoate → Dihydropteroate + Diphosphate in the cytosol. dihydropteroate synthase (EC 2.5.1.15), encoded by 455631.3.3231_16.peg.
- meso-2,6-Diaminoheptanedioate + H2O + NADP+ ⇌ H+ + L-2-Amino-6-oxopimelate + NADPH + Ammonium in the cytosol. Meso-diaminopimelate D-dehydrogenase (EC 1.4.1.16), encoded by 455631.3.173.peg or 455631.3.3667.peg.
- 7,8-dihydroneopterin 3-triphosphate(4-) + H2O → Dihydroneopterin monophosphate + H+ + Diphosphate in the cytosol. Dihydroneopterin triphosphate pyrophosphatase (EC 3.6.1.-), no gene assigned.
- Dihydroneopterin monophosphate + H2O → Dihydroneopterin + phosphate in the cytosol. Dihydroneopterin monophosphate dephosphorylase (EC 3.6.1.-), no gene assigned.
- Dihydroneopterin → 2-Amino-4-hydroxy-6-hydroxymethyl-7,8-dihydropteridine + glycolaldehyde in the cytosol. dihydroneopterin aldolase (EC 4.1.2.25), encoded by 455631.3.3232_7.peg.
- 2-Amino-4-hydroxy-6-hydroxymethyl-7,8-dihydropteridine + ATP → 2-Amino-4-hydroxy-6-hydroxymethyl-7,8-dihydropteridine diphosphate + AMP + H+ in the cytosol. 2-amino-4-hydroxy-6-hydroxymethyldihydropteridine diphosphokinase (EC 2.7.6.3), encoded by 455631.3.3230_1.peg or 455631.3.3233.peg.
- 5-formyltetrahydrofolate(2-) + ATP → ADP + 5,10-Methenyltetrahydrofolate + phosphate in the cytosol. 5-Formethyltetrahydrofolate Cyclo-Ligase (EC 6.3.3.2), encoded by QAC_RS0217620 or KNZ77_RS17395 [WP_009892015.1].
- GTP + H2O → Formamidopyrimidine nucleoside triphosphate in the cytosol. GTP 7, 8-8, 9-Dihydrolase (EC 3.5.4.16), encoded by QAC_RS0207125 or (QAC_RS0209405 or WP_009893306.1).
- Formamidopyrimidine nucleoside triphosphate + H2O → 2,5-Diaminopyrimidine nucleoside triphosphate + Formate + H+ in the cytosol. Formamidopyrimidine Nucleoside Triphosphate 7, 8-8, 9-Dihydrolase (EC 3.5.4.16), encoded by QAC_RS0207125 or (QAC_RS0209405 or WP_009893306.1).
- 2,5-Diaminopyrimidine nucleoside triphosphate → 2,5-Diamino-6-(5-triphosphoryl-3,4-trihydroxy-2-oxopentyl)- amino-4-oxopyrimidine in the cytosol. GTP 7, 8-8, 9-Dihydrolase (EC 3.5.4.16), encoded by QAC_RS0207125 or (WP_009893306.1 or QAC_RS0209405).
- 7,8-dihydroneopterin 3-triphosphate(4-) + H2O → 2,5-Diamino-6-(5-triphosphoryl-3,4-trihydroxy-2-oxopentyl)- amino-4-oxopyrimidine in the cytosol. 2-Amino-4-Hydroxy-6- (Erythro-1, 2, 3-Trihydroxypropyl) Dihydropteridine Triphosphate 7, 8-8, 9-Dihydrolase (EC 3.5.4.16), encoded by QAC_RS0207125 or (WP_009893306.1 or QAC_RS0209405).

Genes: WP_009890794.1, QAC_RS0213040, 455631.3.3228.peg, 455631.3.3226_21.peg, 455631.3.3227_22.peg, 455631.3.173.peg, 455631.3.3667.peg, WP_009887849.1, QAC_RS02000000219550, KNZ77_RS16830, QAC_RS0214255, QAC_RS0200560, WP_009891250.1, 455631.3.1917_12.peg, 455631.3.3231_16.peg, 455631.3.940_12.peg, 455631.3.941_12.peg, 455631.3.1379_11_19.peg, 455631.3.3232_7.peg, QAC_RS0207130, WP_042520463.1, WP_009889786.1, purN, QAC_RS0201430, QAC_RS0203755, QAC_RS0216450, QAC_RS0217620, KNZ77_RS17395, KNZ77_RS03925, QAC_RS0203750, 455631.3.3230_1.peg, 455631.3.3233.peg, QAC_RS0203770, WP_003432262.1, QAC_RS0203760, QAC_RS0207125, QAC_RS0209405, WP_009893306.1

Subsystem: Folate metabolism